glycine biosynthesis II in an organism or community that the file does not name
Subsystem of L_lactis_310 (DriesClose/Validation-PaRMMoSaHN), a genome-scale metabolic model of an organism or community that the file does not name. It holds 7 reactions and 5 genes.

- Pyruvate + NAD + CoA -> CO2 + NADH + Acetyl-CoA in the cytosol. pyruvate:NAD+ 2-oxidoreductase (CoA-acetylating) (EC 1.8.1.4, 1.6.4.3), encoded by (MAHDIM_00660 and MAHDIM_00665) or MAHDIM_00650 or MAHDIM_00655 or MAHDIM_11785.
- NAD + Glycine + Tetrahydrofolate -> CO2 + NADH + NH3 + 5-10-Methylenetetrahydrofolate in the cytosol. glycine synthase (EC 1.8.1.4, 1.6.4.3), encoded by MAHDIM_00650 or MAHDIM_11785.
- NAD + Dihydrolipoamide <-> H+ + NADH + Lipoamide in the cytosol. Dihydrolipoamide:NAD+ oxidoreductase (EC 1.8.1.4, 1.6.4.3), encoded by MAHDIM_00650 or MAHDIM_11785.
- H+ + NAD + CoA + 2-Oxoadipate -> CO2 + NADH + Glutaryl-CoA in the cytosol. 2-oxoadipate dehydrogenase complex (EC 1.8.1.4, 1.6.4.3), encoded by MAHDIM_00650 or MAHDIM_00655 or MAHDIM_11785.
- NAD + Dihydrolipolprotein <-> H+ + NADH + Lipoylprotein in the cytosol. dihydrolipoylprotein:NAD+ oxidoreductase (EC 1.8.1.4, 1.6.4.3), encoded by MAHDIM_00650 or MAHDIM_11785.
- NAD + 2-Oxoglutarate + CoA -> CO2 + NADH + Succinyl-CoA in the cytosol. 2-Oxoglutarate dehydrogenase complex (EC 1.8.1.4, 1.6.4.3), encoded by MAHDIM_00650 or MAHDIM_00655 or MAHDIM_11785.
- NAD + Dihydrolipoamide-E <-> H+ + NADH + Enzyme N6-(lipoyl)lysine in the cytosol. enzyme N6-(dihydrolipoyl)lysine:NAD+ oxidoreductase (EC 1.8.1.4, 1.6.4.3), encoded by MAHDIM_00650 or MAHDIM_11785.

Genes: MAHDIM_00660, MAHDIM_00665, MAHDIM_00650, MAHDIM_00655, MAHDIM_11785